D-Arginine and D-ornithine metabolism in Dechloromonas aromatica (strain RCB)
Subsystem of Path2Models BMID000000141399, a genome-scale metabolic model of Dechloromonas aromatica (strain RCB). It holds 3 reactions and 1 gene.
The model assigns no subsystems; reactions are grouped by the KEGG pathway of their KEGG reaction, so a group may be only a fragment of its pathway. Arrows are two-way because the pipeline did not curate directions.

1. D-Arginine:2-oxoglutarate aminotransferase (MNXR15203_i), EC 2.6.1.21
   D-argininium(1+) + a 2-oxocarboxylate <-> 5-guanidino-2-oxopentanoate + a D-amino acid  (intracellular)
   Genes: Daro_0290

2. D-Ornithine:2-oxoglutarate aminotransferase (MNXR15056_i), EC 2.6.1.21
   D-ornithinium(1+) + a 2-oxocarboxylate <-> 5-amino-2-oxopentanoic acid zwitterion + a D-amino acid  (intracellular)
   Genes: Daro_0290

3. D-Ornithine:oxygen oxidoreductase (deaminating) (MNXR1771_i), EC 1.4.3.3
   NH4(+) + 5-amino-2-oxopentanoic acid zwitterion + hydrogen peroxide <-> D-ornithinium(1+) + H2O + dioxygen  (intracellular)
   Genes: Daro_0290